Reactions with no subsystem in Lactobacillus helveticus (part 2 of 3)
Subsystem of Lactobacillus helveticus strain D75 (Tjmoutinho/Lactobacillus), a genome-scale metabolic model of Lactobacillus helveticus. It holds 270 reactions and 336 genes.

101. 5-methyl-3-oxo-hexanoyl-ACP:NADP+ oxidoreductase, EC 1.1.1.0
   NADPH + H+ + 5-methyl-3-oxo-hexanoyl-ACP -> NADP + 5-methyl-3-hydroxy-hexanoyl-ACP  (cytosol)

102. 5-methyl-3-hydroxy-hexanoyl-ACP hydro-lyase, EC 4.2.1.0
   5-methyl-3-hydroxy-hexanoyl-ACP -> H2O + 5-methyl-trans-hex-2-enoyl-ACP  (cytosol)

103. 5-methyl-trans-hex-2-enoyl-ACP:NAD+ oxidoreductase (A-specific), EC 1.3.1.0
   NADH + H+ + 5-methyl-trans-hex-2-enoyl-ACP -> NAD + 5-methyl-hexanoyl-ACP  (cytosol)
   Genes: 1587__SBML_DOT2SBML_DOT__peg_._3391 or 1587__SBML_DOT2SBML_DOT__peg_._975 or 1587__SBML_DOT2SBML_DOT__peg_._976 or 1587__SBML_DOT2SBML_DOT__peg_._981 or 1587__SBML_DOT2SBML_DOT__peg_._982

104. 5-methyl-hexanoyl-ACP:malonyl-[acyl-carrier-protein] C-acyltransferase (decarboxylating), EC 2.3.1.0
   Malonyl-acyl-carrierprotein- + 5-methyl-hexanoyl-ACP -> CO2 + ACP + 7-methyl-3-oxo-octanoyl-ACP  (cytosol)
   Genes: (1587__SBML_DOT2SBML_DOT__peg_._156 or 1587__SBML_DOT2SBML_DOT__peg_._157 or 1587__SBML_DOT2SBML_DOT__peg_._174 or 1587__SBML_DOT2SBML_DOT__peg_._2710 or 1587__SBML_DOT2SBML_DOT__peg_._2711 or 1587__SBML_DOT2SBML_DOT__peg_._2728 or 1587__SBML_DOT2SBML_DOT__peg_._2729 or 1587__SBML_DOT2SBML_DOT__peg_._3401) and (1587__SBML_DOT2SBML_DOT__peg_._161 or 1587__SBML_DOT2SBML_DOT__peg_._170 or 1587__SBML_DOT2SBML_DOT__peg_._2718 or 1587__SBML_DOT2SBML_DOT__peg_._2719 or 1587__SBML_DOT2SBML_DOT__peg_._2720 or 1587__SBML_DOT2SBML_DOT__peg_._2724 or 1587__SBML_DOT2SBML_DOT__peg_._3397)

105. 7-methyl-3-oxo-octanoyl-ACP:NADP+ oxidoreductase, EC 1.1.1.0
   NADPH + H+ + 7-methyl-3-oxo-octanoyl-ACP -> NADP + 7-methyl-3-hydroxy-octanoyl-ACP  (cytosol)

106. 7-methyl-3-hydroxy-octanoyl-ACP hydro-lyase, EC 4.2.1.0
   7-methyl-3-hydroxy-octanoyl-ACP -> H2O + 7-methyl-trans-oct-2-enoyl-ACP  (cytosol)

107. 7-methyl-trans-oct-2-enoyl-ACP:NAD+ oxidoreductase (A-specific), EC 1.3.1.0
   NADH + H+ + 7-methyl-trans-oct-2-enoyl-ACP -> NAD + 7-methyl-octanoyl-ACP  (cytosol)
   Genes: 1587__SBML_DOT2SBML_DOT__peg_._3391 or 1587__SBML_DOT2SBML_DOT__peg_._975 or 1587__SBML_DOT2SBML_DOT__peg_._976 or 1587__SBML_DOT2SBML_DOT__peg_._981 or 1587__SBML_DOT2SBML_DOT__peg_._982

108. 7-methyl-octanoyl-ACP:malonyl-[acyl-carrier-protein] C-acyltransferase (decarboxylating), EC 2.3.1.0
   Malonyl-acyl-carrierprotein- + 7-methyl-octanoyl-ACP -> CO2 + ACP + 9-methyl-3-oxo-decanoyl-ACP  (cytosol)
   Genes: (1587__SBML_DOT2SBML_DOT__peg_._156 or 1587__SBML_DOT2SBML_DOT__peg_._157 or 1587__SBML_DOT2SBML_DOT__peg_._174 or 1587__SBML_DOT2SBML_DOT__peg_._2710 or 1587__SBML_DOT2SBML_DOT__peg_._2711 or 1587__SBML_DOT2SBML_DOT__peg_._2728 or 1587__SBML_DOT2SBML_DOT__peg_._2729 or 1587__SBML_DOT2SBML_DOT__peg_._3401) and (1587__SBML_DOT2SBML_DOT__peg_._161 or 1587__SBML_DOT2SBML_DOT__peg_._170 or 1587__SBML_DOT2SBML_DOT__peg_._2718 or 1587__SBML_DOT2SBML_DOT__peg_._2719 or 1587__SBML_DOT2SBML_DOT__peg_._2720 or 1587__SBML_DOT2SBML_DOT__peg_._2724 or 1587__SBML_DOT2SBML_DOT__peg_._3397)

109. 9-methyl-3-oxo-decanoyl-ACP:NADP+ oxidoreductase, EC 1.1.1.0
   NADPH + H+ + 9-methyl-3-oxo-decanoyl-ACP -> NADP + 9-methyl-3-hydroxy-decanoyl-ACP  (cytosol)

110. 9-methyl-3-hydroxy-decanoyl-ACP hydro-lyase, EC 4.2.1.0
   9-methyl-3-hydroxy-decanoyl-ACP -> H2O + 9-methyl-trans-dec-2-enoyl-ACP  (cytosol)

111. 9-methyl-trans-dec-2-enoyl-ACP:NAD+ oxidoreductase (A-specific), EC 1.3.1.0
   NADH + H+ + 9-methyl-trans-dec-2-enoyl-ACP -> NAD + 9-methyl-decanoyl-ACP  (cytosol)
   Genes: 1587__SBML_DOT2SBML_DOT__peg_._3391 or 1587__SBML_DOT2SBML_DOT__peg_._975 or 1587__SBML_DOT2SBML_DOT__peg_._976 or 1587__SBML_DOT2SBML_DOT__peg_._981 or 1587__SBML_DOT2SBML_DOT__peg_._982

112. 9-methyl-decanoyl-ACP:malonyl-[acyl-carrier-protein] C-acyltransferase (decarboxylating), EC 2.3.1.0
   Malonyl-acyl-carrierprotein- + 9-methyl-decanoyl-ACP -> CO2 + ACP + 11-methyl-3-oxo-dodecanoyl-ACP  (cytosol)
   Genes: (1587__SBML_DOT2SBML_DOT__peg_._156 or 1587__SBML_DOT2SBML_DOT__peg_._157 or 1587__SBML_DOT2SBML_DOT__peg_._174 or 1587__SBML_DOT2SBML_DOT__peg_._2710 or 1587__SBML_DOT2SBML_DOT__peg_._2711 or 1587__SBML_DOT2SBML_DOT__peg_._2728 or 1587__SBML_DOT2SBML_DOT__peg_._2729 or 1587__SBML_DOT2SBML_DOT__peg_._3401) and (1587__SBML_DOT2SBML_DOT__peg_._161 or 1587__SBML_DOT2SBML_DOT__peg_._170 or 1587__SBML_DOT2SBML_DOT__peg_._2718 or 1587__SBML_DOT2SBML_DOT__peg_._2719 or 1587__SBML_DOT2SBML_DOT__peg_._2720 or 1587__SBML_DOT2SBML_DOT__peg_._2724 or 1587__SBML_DOT2SBML_DOT__peg_._3397)

113. 11-methyl-3-oxo-dodecanoyl-ACP:NADP+ oxidoreductase, EC 1.1.1.0
   NADPH + H+ + 11-methyl-3-oxo-dodecanoyl-ACP -> NADP + 11-methyl-3-hydroxy-dodecanoyl-ACP  (cytosol)

114. 11-methyl-3-hydroxy-dodecanoyl-ACP hydro-lyase, EC 4.2.1.0
   11-methyl-3-hydroxy-dodecanoyl-ACP -> H2O + 11-methyl-trans-dodec-2-enoyl-ACP  (cytosol)

115. 11-methyl-trans-dodec-2-enoyl-ACP:NAD+ oxidoreductase (A-specific), EC 1.3.1.0
   NADH + H+ + 11-methyl-trans-dodec-2-enoyl-ACP -> NAD + 11-methyl-dodecanoyl-ACP  (cytosol)
   Genes: 1587__SBML_DOT2SBML_DOT__peg_._3391 or 1587__SBML_DOT2SBML_DOT__peg_._975 or 1587__SBML_DOT2SBML_DOT__peg_._976 or 1587__SBML_DOT2SBML_DOT__peg_._981 or 1587__SBML_DOT2SBML_DOT__peg_._982

116. 11-methyl-dodecanoyl-ACP:malonyl-[acyl-carrier-protein] C-acyltransferase (decarboxylating), EC 2.3.1.0
   Malonyl-acyl-carrierprotein- + 11-methyl-dodecanoyl-ACP -> CO2 + ACP + 13-methyl-3-oxo-tetra-decanoyl-ACP  (cytosol)
   Genes: (1587__SBML_DOT2SBML_DOT__peg_._156 or 1587__SBML_DOT2SBML_DOT__peg_._157 or 1587__SBML_DOT2SBML_DOT__peg_._174 or 1587__SBML_DOT2SBML_DOT__peg_._2710 or 1587__SBML_DOT2SBML_DOT__peg_._2711 or 1587__SBML_DOT2SBML_DOT__peg_._2728 or 1587__SBML_DOT2SBML_DOT__peg_._2729 or 1587__SBML_DOT2SBML_DOT__peg_._3401) and (1587__SBML_DOT2SBML_DOT__peg_._161 or 1587__SBML_DOT2SBML_DOT__peg_._170 or 1587__SBML_DOT2SBML_DOT__peg_._2718 or 1587__SBML_DOT2SBML_DOT__peg_._2719 or 1587__SBML_DOT2SBML_DOT__peg_._2720 or 1587__SBML_DOT2SBML_DOT__peg_._2724 or 1587__SBML_DOT2SBML_DOT__peg_._3397)

117. 13-methyl-3-oxo-tetra-decanoyl-ACP:NADP+ oxidoreductase, EC 1.1.1.0
   NADPH + H+ + 13-methyl-3-oxo-tetra-decanoyl-ACP -> NADP + 13-methyl-3-hydroxy-tetra-decanoyl-ACP  (cytosol)

118. 13-methyl-3-hydroxy-tetra-decanoyl-ACP hydro-lyase, EC 4.2.1.0
   13-methyl-3-hydroxy-tetra-decanoyl-ACP -> H2O + 13-methyl-trans-tetra-dec-2-enoyl-ACP  (cytosol)

119. 13-methyl-trans-tetra-dec-2-enoyl-ACP:NAD+ oxidoreductase (A-specific), EC 1.3.1.0
   NADH + H+ + 13-methyl-trans-tetra-dec-2-enoyl-ACP -> NAD + 13-methyl-tetra-decanoyl-ACP  (cytosol)
   Genes: 1587__SBML_DOT2SBML_DOT__peg_._3391 or 1587__SBML_DOT2SBML_DOT__peg_._975 or 1587__SBML_DOT2SBML_DOT__peg_._976 or 1587__SBML_DOT2SBML_DOT__peg_._981 or 1587__SBML_DOT2SBML_DOT__peg_._982

120. 13-methyl-tetra-decanoyl-ACP:malonyl-[acyl-carrier-protein] C-acyltransferase (decarboxylating), EC 2.3.1.0
   Malonyl-acyl-carrierprotein- + 13-methyl-tetra-decanoyl-ACP -> CO2 + ACP + 15-methyl-3-oxo-hexa-decanoyl-ACP  (cytosol)
   Genes: (1587__SBML_DOT2SBML_DOT__peg_._156 or 1587__SBML_DOT2SBML_DOT__peg_._157 or 1587__SBML_DOT2SBML_DOT__peg_._174 or 1587__SBML_DOT2SBML_DOT__peg_._2710 or 1587__SBML_DOT2SBML_DOT__peg_._2711 or 1587__SBML_DOT2SBML_DOT__peg_._2728 or 1587__SBML_DOT2SBML_DOT__peg_._2729 or 1587__SBML_DOT2SBML_DOT__peg_._3401) and (1587__SBML_DOT2SBML_DOT__peg_._161 or 1587__SBML_DOT2SBML_DOT__peg_._170 or 1587__SBML_DOT2SBML_DOT__peg_._2718 or 1587__SBML_DOT2SBML_DOT__peg_._2719 or 1587__SBML_DOT2SBML_DOT__peg_._2720 or 1587__SBML_DOT2SBML_DOT__peg_._2724 or 1587__SBML_DOT2SBML_DOT__peg_._3397)

121. 15-methyl-3-oxo-hexa-decanoyl-ACP:NADP+ oxidoreductase, EC 1.1.1.0
   NADPH + H+ + 15-methyl-3-oxo-hexa-decanoyl-ACP -> NADP + 15-methyl-3-hydroxy-hexa-decanoyl-ACP  (cytosol)

122. 15-methyl-3-hydroxy-hexa-decanoyl-ACP hydro-lyase, EC 4.2.1.0
   15-methyl-3-hydroxy-hexa-decanoyl-ACP -> H2O + 15-methyl-trans-hexa-dec-2-enoyl-ACP  (cytosol)

123. 15-methyl-trans-hexa-dec-2-enoyl-ACP:NAD+ oxidoreductase (A-specific), EC 1.3.1.0
   NADH + H+ + 15-methyl-trans-hexa-dec-2-enoyl-ACP -> NAD + 15-methyl-hexa-decanoyl-ACP  (cytosol)
   Genes: 1587__SBML_DOT2SBML_DOT__peg_._3391 or 1587__SBML_DOT2SBML_DOT__peg_._975 or 1587__SBML_DOT2SBML_DOT__peg_._976 or 1587__SBML_DOT2SBML_DOT__peg_._981 or 1587__SBML_DOT2SBML_DOT__peg_._982

124. 4-methyl-3-oxo-hexanoyl-ACP:NADP+ oxidoreductase, EC 1.1.1.0
   NADPH + H+ + 4-methyl-3-oxo-hexanoyl-ACP -> NADP + 4-methyl-3-hydroxy-hexanoyl-ACP  (cytosol)

125. 4-methyl-3-hydroxy-hexanoyl-ACP hydro-lyase, EC 4.2.1.0
   4-methyl-3-hydroxy-hexanoyl-ACP -> H2O + 4-methyl-trans-hex-2-enoyl-ACP  (cytosol)

126. 4-methyl-trans-hex-2-enoyl-ACP:NAD+ oxidoreductase (A-specific), EC 1.3.1.0
   NADH + H+ + 4-methyl-trans-hex-2-enoyl-ACP -> NAD + 4-methyl-hexanoyl-ACP  (cytosol)
   Genes: 1587__SBML_DOT2SBML_DOT__peg_._3391 or 1587__SBML_DOT2SBML_DOT__peg_._975 or 1587__SBML_DOT2SBML_DOT__peg_._976 or 1587__SBML_DOT2SBML_DOT__peg_._981 or 1587__SBML_DOT2SBML_DOT__peg_._982

127. 4-methyl-hexanoyl-ACP:malonyl-[acyl-carrier-protein] C-acyltransferase (decarboxylating), EC 2.3.1.0
   Malonyl-acyl-carrierprotein- + 4-methyl-hexanoyl-ACP -> CO2 + ACP + 6-methyl-3-oxo-octanoyl-ACP  (cytosol)
   Genes: (1587__SBML_DOT2SBML_DOT__peg_._156 or 1587__SBML_DOT2SBML_DOT__peg_._157 or 1587__SBML_DOT2SBML_DOT__peg_._174 or 1587__SBML_DOT2SBML_DOT__peg_._2710 or 1587__SBML_DOT2SBML_DOT__peg_._2711 or 1587__SBML_DOT2SBML_DOT__peg_._2728 or 1587__SBML_DOT2SBML_DOT__peg_._2729 or 1587__SBML_DOT2SBML_DOT__peg_._3401) and (1587__SBML_DOT2SBML_DOT__peg_._161 or 1587__SBML_DOT2SBML_DOT__peg_._170 or 1587__SBML_DOT2SBML_DOT__peg_._2718 or 1587__SBML_DOT2SBML_DOT__peg_._2719 or 1587__SBML_DOT2SBML_DOT__peg_._2720 or 1587__SBML_DOT2SBML_DOT__peg_._2724 or 1587__SBML_DOT2SBML_DOT__peg_._3397)

128. 6-methyl-3-oxo-octanoyl-ACP:NADP+ oxidoreductase, EC 1.1.1.0
   NADPH + H+ + 6-methyl-3-oxo-octanoyl-ACP -> NADP + 6-methyl-3-hydroxy-octanoyl-ACP  (cytosol)

129. 6-methyl-3-hydroxy-octanoyl-ACP hydro-lyase, EC 4.2.1.0
   6-methyl-3-hydroxy-octanoyl-ACP -> H2O + 6-methyl-trans-oct-2-enoyl-ACP  (cytosol)

130. 6-methyl-trans-oct-2-enoyl-ACP:NAD+ oxidoreductase (A-specific), EC 1.3.1.0
   NADH + H+ + 6-methyl-trans-oct-2-enoyl-ACP -> NAD + 6-methyl-octanoyl-ACP  (cytosol)
   Genes: 1587__SBML_DOT2SBML_DOT__peg_._3391 or 1587__SBML_DOT2SBML_DOT__peg_._975 or 1587__SBML_DOT2SBML_DOT__peg_._976 or 1587__SBML_DOT2SBML_DOT__peg_._981 or 1587__SBML_DOT2SBML_DOT__peg_._982

131. 6-methyl-octanoyl-ACP:malonyl-[acyl-carrier-protein] C-acyltransferase (decarboxylating), EC 2.3.1.0
   Malonyl-acyl-carrierprotein- + 6-methyl-octanoyl-ACP -> CO2 + ACP + 8-methyl-3-oxo-decanoyl-ACP  (cytosol)
   Genes: (1587__SBML_DOT2SBML_DOT__peg_._156 or 1587__SBML_DOT2SBML_DOT__peg_._157 or 1587__SBML_DOT2SBML_DOT__peg_._174 or 1587__SBML_DOT2SBML_DOT__peg_._2710 or 1587__SBML_DOT2SBML_DOT__peg_._2711 or 1587__SBML_DOT2SBML_DOT__peg_._2728 or 1587__SBML_DOT2SBML_DOT__peg_._2729 or 1587__SBML_DOT2SBML_DOT__peg_._3401) and (1587__SBML_DOT2SBML_DOT__peg_._161 or 1587__SBML_DOT2SBML_DOT__peg_._170 or 1587__SBML_DOT2SBML_DOT__peg_._2718 or 1587__SBML_DOT2SBML_DOT__peg_._2719 or 1587__SBML_DOT2SBML_DOT__peg_._2720 or 1587__SBML_DOT2SBML_DOT__peg_._2724 or 1587__SBML_DOT2SBML_DOT__peg_._3397)

132. 8-methyl-3-oxo-decanoyl-ACP:NADP+ oxidoreductase, EC 1.1.1.0
   NADPH + H+ + 8-methyl-3-oxo-decanoyl-ACP -> NADP + 8-methyl-3-hydroxy-decanoyl-ACP  (cytosol)

133. 8-methyl-3-hydroxy-decanoyl-ACP hydro-lyase, EC 4.2.1.0
   8-methyl-3-hydroxy-decanoyl-ACP -> H2O + 8-methyl-trans-dec-2-enoyl-ACP  (cytosol)

134. 8-methyl-trans-dec-2-enoyl-ACP:NAD+ oxidoreductase (A-specific), EC 1.3.1.0
   NADH + H+ + 8-methyl-trans-dec-2-enoyl-ACP -> NAD + 8-methyl-decanoyl-ACP  (cytosol)
   Genes: 1587__SBML_DOT2SBML_DOT__peg_._3391 or 1587__SBML_DOT2SBML_DOT__peg_._975 or 1587__SBML_DOT2SBML_DOT__peg_._976 or 1587__SBML_DOT2SBML_DOT__peg_._981 or 1587__SBML_DOT2SBML_DOT__peg_._982

135. 8-methyl-decanoyl-ACP:malonyl-[acyl-carrier-protein] C-acyltransferase (decarboxylating), EC 2.3.1.0
   Malonyl-acyl-carrierprotein- + 8-methyl-decanoyl-ACP -> CO2 + ACP + 10-methyl-3-oxo-dodecanoyl-ACP  (cytosol)
   Genes: (1587__SBML_DOT2SBML_DOT__peg_._156 or 1587__SBML_DOT2SBML_DOT__peg_._157 or 1587__SBML_DOT2SBML_DOT__peg_._174 or 1587__SBML_DOT2SBML_DOT__peg_._2710 or 1587__SBML_DOT2SBML_DOT__peg_._2711 or 1587__SBML_DOT2SBML_DOT__peg_._2728 or 1587__SBML_DOT2SBML_DOT__peg_._2729 or 1587__SBML_DOT2SBML_DOT__peg_._3401) and (1587__SBML_DOT2SBML_DOT__peg_._161 or 1587__SBML_DOT2SBML_DOT__peg_._170 or 1587__SBML_DOT2SBML_DOT__peg_._2718 or 1587__SBML_DOT2SBML_DOT__peg_._2719 or 1587__SBML_DOT2SBML_DOT__peg_._2720 or 1587__SBML_DOT2SBML_DOT__peg_._2724 or 1587__SBML_DOT2SBML_DOT__peg_._3397)

136. 10-methyl-3-oxo-dodecanoyl-ACP:NADP+ oxidoreductase, EC 1.1.1.0
   NADPH + H+ + 10-methyl-3-oxo-dodecanoyl-ACP -> NADP + 10-methyl-3-hydroxy-dodecanoyl-ACP  (cytosol)

137. 10-methyl-3-hydroxy-dodecanoyl-ACP hydro-lyase, EC 4.2.1.0
   10-methyl-3-hydroxy-dodecanoyl-ACP -> H2O + 10-methyl-trans-dodec-2-enoyl-ACP  (cytosol)

138. 10-methyl-trans-dodec-2-enoyl-ACP:NAD+ oxidoreductase (A-specific), EC 1.3.1.0
   NADH + H+ + 10-methyl-trans-dodec-2-enoyl-ACP -> NAD + 10-methyl-dodecanoyl-ACP  (cytosol)
   Genes: 1587__SBML_DOT2SBML_DOT__peg_._3391 or 1587__SBML_DOT2SBML_DOT__peg_._975 or 1587__SBML_DOT2SBML_DOT__peg_._976 or 1587__SBML_DOT2SBML_DOT__peg_._981 or 1587__SBML_DOT2SBML_DOT__peg_._982

139. 10-methyl-dodecanoyl-ACP:malonyl-[acyl-carrier-protein] C-acyltransferase (decarboxylating), EC 2.3.1.0
   Malonyl-acyl-carrierprotein- + 10-methyl-dodecanoyl-ACP -> CO2 + ACP + 12-methyl-3-oxo-tetra-decanoyl-ACP  (cytosol)
   Genes: (1587__SBML_DOT2SBML_DOT__peg_._156 or 1587__SBML_DOT2SBML_DOT__peg_._157 or 1587__SBML_DOT2SBML_DOT__peg_._174 or 1587__SBML_DOT2SBML_DOT__peg_._2710 or 1587__SBML_DOT2SBML_DOT__peg_._2711 or 1587__SBML_DOT2SBML_DOT__peg_._2728 or 1587__SBML_DOT2SBML_DOT__peg_._2729 or 1587__SBML_DOT2SBML_DOT__peg_._3401) and (1587__SBML_DOT2SBML_DOT__peg_._161 or 1587__SBML_DOT2SBML_DOT__peg_._170 or 1587__SBML_DOT2SBML_DOT__peg_._2718 or 1587__SBML_DOT2SBML_DOT__peg_._2719 or 1587__SBML_DOT2SBML_DOT__peg_._2720 or 1587__SBML_DOT2SBML_DOT__peg_._2724 or 1587__SBML_DOT2SBML_DOT__peg_._3397)

140. 12-methyl-3-oxo-tetra-decanoyl-ACP:NADP+ oxidoreductase, EC 1.1.1.0
   NADPH + H+ + 12-methyl-3-oxo-tetra-decanoyl-ACP -> NADP + 12-methyl-3-hydroxy-tetra-decanoyl-ACP  (cytosol)

141. 12-methyl-3-hydroxy-tetra-decanoyl-ACP hydro-lyase, EC 4.2.1.0
   12-methyl-3-hydroxy-tetra-decanoyl-ACP -> H2O + 12-methyl-trans-tetra-dec-2-enoyl-ACP  (cytosol)

142. 12-methyl-trans-tetra-dec-2-enoyl-ACP:NAD+ oxidoreductase (A-specific), EC 1.3.1.0
   NADH + H+ + 12-methyl-trans-tetra-dec-2-enoyl-ACP -> NAD + 12-methyl-tetra-decanoyl-ACP  (cytosol)
   Genes: 1587__SBML_DOT2SBML_DOT__peg_._3391 or 1587__SBML_DOT2SBML_DOT__peg_._975 or 1587__SBML_DOT2SBML_DOT__peg_._976 or 1587__SBML_DOT2SBML_DOT__peg_._981 or 1587__SBML_DOT2SBML_DOT__peg_._982

143. 12-methyl-tetra-decanoyl-ACP:malonyl-[acyl-carrier-protein] C-acyltransferase (decarboxylating), EC 2.3.1.0
   Malonyl-acyl-carrierprotein- + 12-methyl-tetra-decanoyl-ACP -> CO2 + ACP + 14-methyl-3-oxo-hexa-decanoyl-ACP  (cytosol)
   Genes: (1587__SBML_DOT2SBML_DOT__peg_._156 or 1587__SBML_DOT2SBML_DOT__peg_._157 or 1587__SBML_DOT2SBML_DOT__peg_._174 or 1587__SBML_DOT2SBML_DOT__peg_._2710 or 1587__SBML_DOT2SBML_DOT__peg_._2711 or 1587__SBML_DOT2SBML_DOT__peg_._2728 or 1587__SBML_DOT2SBML_DOT__peg_._2729 or 1587__SBML_DOT2SBML_DOT__peg_._3401) and (1587__SBML_DOT2SBML_DOT__peg_._161 or 1587__SBML_DOT2SBML_DOT__peg_._170 or 1587__SBML_DOT2SBML_DOT__peg_._2718 or 1587__SBML_DOT2SBML_DOT__peg_._2719 or 1587__SBML_DOT2SBML_DOT__peg_._2720 or 1587__SBML_DOT2SBML_DOT__peg_._2724 or 1587__SBML_DOT2SBML_DOT__peg_._3397)

144. 14-methyl-3-oxo-hexa-decanoyl-ACP:NADP+ oxidoreductase, EC 1.1.1.0
   NADPH + H+ + 14-methyl-3-oxo-hexa-decanoyl-ACP -> NADP + 14-methyl-3-hydroxy-hexa-decanoyl-ACP  (cytosol)

145. 14-methyl-3-hydroxy-hexa-decanoyl-ACP hydro-lyase, EC 4.2.1.0
   14-methyl-3-hydroxy-hexa-decanoyl-ACP -> H2O + 14-methyl-trans-hexa-dec-2-enoyl-ACP  (cytosol)

146. 14-methyl-trans-hexa-dec-2-enoyl-ACP:NAD+ oxidoreductase (A-specific), EC 1.3.1.0
   NADH + H+ + 14-methyl-trans-hexa-dec-2-enoyl-ACP -> NAD + 14-methyl-hexa-decanoyl-ACP  (cytosol)
   Genes: 1587__SBML_DOT2SBML_DOT__peg_._3391 or 1587__SBML_DOT2SBML_DOT__peg_._975 or 1587__SBML_DOT2SBML_DOT__peg_._976 or 1587__SBML_DOT2SBML_DOT__peg_._981 or 1587__SBML_DOT2SBML_DOT__peg_._982

147. DNA replication
   -> DNA replication  (cytosol)
   Genes: (1587__SBML_DOT2SBML_DOT__peg_._1518 or 1587__SBML_DOT2SBML_DOT__peg_._1520 or 1587__SBML_DOT2SBML_DOT__peg_._1521 or 1587__SBML_DOT2SBML_DOT__peg_._3250) and (1587__SBML_DOT2SBML_DOT__peg_._2228 or 1587__SBML_DOT2SBML_DOT__peg_._2229 or 1587__SBML_DOT2SBML_DOT__peg_._2230 or 1587__SBML_DOT2SBML_DOT__peg_._2231 or 1587__SBML_DOT2SBML_DOT__peg_._2252 or 1587__SBML_DOT2SBML_DOT__peg_._2253 or 1587__SBML_DOT2SBML_DOT__peg_._2254 or 1587__SBML_DOT2SBML_DOT__peg_._394) and (1587__SBML_DOT2SBML_DOT__peg_._286 or 1587__SBML_DOT2SBML_DOT__peg_._287 or 1587__SBML_DOT2SBML_DOT__peg_._3247) and (1587__SBML_DOT2SBML_DOT__peg_._2906 or 1587__SBML_DOT2SBML_DOT__peg_._3495) and (1587__SBML_DOT2SBML_DOT__peg_._292 or 1587__SBML_DOT2SBML_DOT__peg_._3244) and (1587__SBML_DOT2SBML_DOT__peg_._293 or 1587__SBML_DOT2SBML_DOT__peg_._294 or 1587__SBML_DOT2SBML_DOT__peg_._322 or 1587__SBML_DOT2SBML_DOT__peg_._323 or 1587__SBML_DOT2SBML_DOT__peg_._324 or 1587__SBML_DOT2SBML_DOT__peg_._3243) and (1587__SBML_DOT2SBML_DOT__peg_._3047 or 1587__SBML_DOT2SBML_DOT__peg_._3667) and 1587__SBML_DOT2SBML_DOT__peg_._1203 and 1587__SBML_DOT2SBML_DOT__peg_._1403 and 1587__SBML_DOT2SBML_DOT__peg_._1960 and 1587__SBML_DOT2SBML_DOT__peg_._1966 and 1587__SBML_DOT2SBML_DOT__peg_._2333 and 1587__SBML_DOT2SBML_DOT__peg_._2498 and 1587__SBML_DOT2SBML_DOT__peg_._2499 and 1587__SBML_DOT2SBML_DOT__peg_._2881 and 1587__SBML_DOT2SBML_DOT__peg_._2892 and 1587__SBML_DOT2SBML_DOT__peg_._2899 and 1587__SBML_DOT2SBML_DOT__peg_._2900 and 1587__SBML_DOT2SBML_DOT__peg_._3248

148. ATP:D-ribose-5-phosphate 1-phosphotransferase, EC 2.7.1.18
   ATP + H+ + ribose-5-phosphate <-> ADP + Ribose 1,5-bisphosphate  (cytosol)
   Genes: 1587__SBML_DOT2SBML_DOT__peg_._1022 or 1587__SBML_DOT2SBML_DOT__peg_._1023 or 1587__SBML_DOT2SBML_DOT__peg_._1029 or 1587__SBML_DOT2SBML_DOT__peg_._1030 or 1587__SBML_DOT2SBML_DOT__peg_._681

149. isohexadecanoyl-phosphatidate cytidylyltransferase, EC 2.7.7.41
   CTP + 1,2-diisohexadecanoyl-sn-glycerol 3-phosphate <-> PPi + H+ + CDP-1,2-diisohexadecanoylglycerol  (cytosol)
   Genes: 1587__SBML_DOT2SBML_DOT__peg_._2367

150. rxn03463, EC 2.4.99.8
   CMP-N-acetylneuraminate + GT1a <-> CMP + H+ + GQ1  (cytosol)
   Genes: 1587__SBML_DOT2SBML_DOT__peg_._1397

151. Acylneuraminyl hydrolase, EC 3.2.1.18
   Neu5Ac + GT1b <-> H2O + GQ1  (cytosol)
   Genes: 1587__SBML_DOT2SBML_DOT__peg_._3000

152. Lactose galactohydrolase, EC 3.2.1.108, 3.2.1.23
   H2O + LACT <-> D-Glucose + Galactose  (cytosol)
   Genes: 1587__SBML_DOT2SBML_DOT__peg_._1261 or 1587__SBML_DOT2SBML_DOT__peg_._1270 or 1587__SBML_DOT2SBML_DOT__peg_._1260 or 1587__SBML_DOT2SBML_DOT__peg_._1270

153. D-glucose aldose-ketose-isomerase, EC 5.3.1.5
   D-Glucose <-> D-Fructose  (cytosol)
   Genes: 1587__SBML_DOT2SBML_DOT__peg_._1012 or 1587__SBML_DOT2SBML_DOT__peg_._1013 or 1587__SBML_DOT2SBML_DOT__peg_._1037 or 1587__SBML_DOT2SBML_DOT__peg_._1038 or 1587__SBML_DOT2SBML_DOT__peg_._676

154. ATP:D-fructose 6-phosphotransferase, EC 2.7.1.1, 2.7.1.4
   ATP + D-Fructose <-> ADP + H+ + D-fructose-6-phosphate  (cytosol)
   Genes: 1587__SBML_DOT2SBML_DOT__peg_._2625 or 1587__SBML_DOT2SBML_DOT__peg_._2642 or 1587__SBML_DOT2SBML_DOT__peg_._271 or 1587__SBML_DOT2SBML_DOT__peg_._274 or 1587__SBML_DOT2SBML_DOT__peg_._2741 or 1587__SBML_DOT2SBML_DOT__peg_._3269

155. ITP:D-fructose-6-phosphate 1-phosphotransferase, EC 2.7.1.11
   ITP + D-fructose-6-phosphate <-> H+ + IDP + D-fructose-1,6-bisphosphate  (cytosol)
   Genes: 1587__SBML_DOT2SBML_DOT__peg_._2078 or 1587__SBML_DOT2SBML_DOT__peg_._2079 or 1587__SBML_DOT2SBML_DOT__peg_._2096 or 1587__SBML_DOT2SBML_DOT__peg_._2097 or 1587__SBML_DOT2SBML_DOT__peg_._3212 or 1587__SBML_DOT2SBML_DOT__peg_._3213

156. UTP:D-fructose-6-phosphate 1-phosphotransferase, EC 2.7.1.11
   UTP + D-fructose-6-phosphate <-> UDP + H+ + D-fructose-1,6-bisphosphate  (cytosol)
   Genes: 1587__SBML_DOT2SBML_DOT__peg_._2078 or 1587__SBML_DOT2SBML_DOT__peg_._2079 or 1587__SBML_DOT2SBML_DOT__peg_._2096 or 1587__SBML_DOT2SBML_DOT__peg_._2097 or 1587__SBML_DOT2SBML_DOT__peg_._3212 or 1587__SBML_DOT2SBML_DOT__peg_._3213

157. ADP:D-fructose-6-phosphate 1-phosphotransferase, EC 2.7.1.146
   ADP + D-fructose-6-phosphate <-> AMP + 2 H+ + D-fructose-1,6-bisphosphate  (cytosol)
   Genes: 1587__SBML_DOT2SBML_DOT__peg_._216 or 1587__SBML_DOT2SBML_DOT__peg_._225 or 1587__SBML_DOT2SBML_DOT__peg_._226 or 1587__SBML_DOT2SBML_DOT__peg_._3055 or 1587__SBML_DOT2SBML_DOT__peg_._3447 or 1587__SBML_DOT2SBML_DOT__peg_._471 or 1587__SBML_DOT2SBML_DOT__peg_._786

158. CTP:D-fructose-6-phosphate 1-phosphotransferase, EC 2.7.1.11
   CTP + D-fructose-6-phosphate <-> H+ + CDP + D-fructose-1,6-bisphosphate  (cytosol)
   Genes: 1587__SBML_DOT2SBML_DOT__peg_._2078 or 1587__SBML_DOT2SBML_DOT__peg_._2079 or 1587__SBML_DOT2SBML_DOT__peg_._2096 or 1587__SBML_DOT2SBML_DOT__peg_._2097 or 1587__SBML_DOT2SBML_DOT__peg_._3212 or 1587__SBML_DOT2SBML_DOT__peg_._3213

159. D-mannose-6-phosphate aldose-ketose-isomerase, EC 5.3.1.8
   D-mannose-6-phosphate <-> D-fructose-6-phosphate  (cytosol)
   Genes: 1587__SBML_DOT2SBML_DOT__peg_._669

160. D-glucose-6-phosphate aldose-ketose-isomerase, EC 5.3.1.9
   D-glucose-6-phosphate <-> D-fructose-6-phosphate  (cytosol)
   Genes: 1587__SBML_DOT2SBML_DOT__peg_._1012 or 1587__SBML_DOT2SBML_DOT__peg_._1013 or 1587__SBML_DOT2SBML_DOT__peg_._1037 or 1587__SBML_DOT2SBML_DOT__peg_._1038 or 1587__SBML_DOT2SBML_DOT__peg_._676

161. beta-D-fructose-2,6-bisphosphate 2-phosphohydrolase, EC 3.1.3.46
   H2O + D-Fructose 2,6-bisphosphate <-> Phosphate + 2 H+ + D-fructose-6-phosphate  (cytosol)
   Genes: 1587__SBML_DOT2SBML_DOT__peg_._1309

162. beta-glucosidase (methyl-alpha-D-glucoside), EC 3.2.1.21
   H2O + alpha-Methyl-D-glucoside <-> D-Glucose + Methanol  (cytosol)
   Genes: 1587__SBML_DOT2SBML_DOT__peg_._3000

163. beta-glucosidase, EC 3.2.1.21
   H2O + beta-Methylglucoside <-> D-Glucose + Methanol  (cytosol)
   Genes: 1587__SBML_DOT2SBML_DOT__peg_._3000

164. Gal-beta1->3GalNAc-beta1->4Gal-beta1->4Glc-beta1->1'Cer galactohydrolase, EC 3.2.1.23
   H2O + GA1 <-> Galactose + GA2  (cytosol)
   Genes: 1587__SBML_DOT2SBML_DOT__peg_._1270

165. rxn06752, EC 3.2.1.18
   H2O + GM2 <-> Neu5Ac + GA2  (cytosol)
   Genes: 1587__SBML_DOT2SBML_DOT__peg_._3000

166. rxn06394, EC 3.2.1.18
   Neu5Ac + LacCer <-> H2O + GM3  (cytosol)
   Genes: 1587__SBML_DOT2SBML_DOT__peg_._3000

167. rxn03467, EC 3.2.1.18
   H2O + GT1b <-> Neu5Ac + GD1b  (cytosol)
   Genes: 1587__SBML_DOT2SBML_DOT__peg_._3000

168. rxn06760, EC 3.2.1.18
   Neu5Ac + GM1 <-> H2O + GD1a  (cytosol)
   Genes: 1587__SBML_DOT2SBML_DOT__peg_._3000

169. rxn03185, EC 2.4.99.8
   CMP-N-acetylneuraminate + GD1a <-> CMP + H+ + GT1b  (cytosol)
   Genes: 1587__SBML_DOT2SBML_DOT__peg_._1397

170. rxn06759, EC 2.4.99.8
   CMP-N-acetylneuraminate + GM1 <-> CMP + H+ + GD1b  (cytosol)
   Genes: 1587__SBML_DOT2SBML_DOT__peg_._1397

171. ATP:nucleoside-phosphate phosphotransferase, EC 2.7.4.4
   ATP + Nucleoside phosphate <-> ADP + NDP  (cytosol)
   Genes: 1587__SBML_DOT2SBML_DOT__peg_._1401

172. L-Serine hydro-lyase (adding homocysteine), EC 4.2.1.22
   L-Serine + Homocysteine <-> H2O + Cystathionine  (cytosol)
   Genes: 1587__SBML_DOT2SBML_DOT__peg_._3377 or 1587__SBML_DOT2SBML_DOT__peg_._3377

173. CDP-diacylglycerol synthetase (n-C14:1), EC 2.7.7.41
   CTP + 1,2-ditetradec-7-enoyl-sn-glycerol 3-phosphate <-> PPi + H+ + CDP-1,2-ditetradec-7-enoylglycerol  (cytosol)
   Genes: 1587__SBML_DOT2SBML_DOT__peg_._2367

174. O3-acetyl-L-serine:thiosulfate 2-amino-2-carboxyethyltransferase (reducing, L-cysteine-forming), EC 2.5.1.47, 2.5.1.49
   H2S2O3 + O-Acetyl-L-serine + trdrd -> Acetate + H+ + Sulfite + L-Cysteine + trdox  (cytosol)
   Genes: 1587__SBML_DOT2SBML_DOT__peg_._2388

175. citrate oxaloacetate-lyase (forming acetate from the pro-S carboxymethyl group of citrate), EC 4.1.3.6
   Citrate <-> Acetate + Oxaloacetate  (cytosol)
   Genes: 1587__SBML_DOT2SBML_DOT__peg_._2952 or 1587__SBML_DOT2SBML_DOT__peg_._2951 or 1587__SBML_DOT2SBML_DOT__peg_._2953

176. rxn02687, EC 1.1.1.379, 1.2.1.-
   NAD + (R)-Mandelate <-> NADH + H+ + Benzoylformate  (cytosol)
   Genes: 1587__SBML_DOT2SBML_DOT__peg_._3027

177. ATP:sedoheptulose 1-phosphotransferase, EC 2.7.1.3
   ATP + Volemulose <-> ADP + Sedoheptulose 1-phosphate  (cytosol)
   Genes: 1587__SBML_DOT2SBML_DOT__peg_._3509

178. reduced-riboflavin:NAD+ oxidoreductase, EC 1.5.1.30, 1.5.1.41
   NADH + 2 H+ + Riboflavin <-> NAD + Reduced riboflavin  (cytosol)
   Genes: 1587__SBML_DOT2SBML_DOT__peg_._1392 or 1587__SBML_DOT2SBML_DOT__peg_._1394

179. NAD kinase (dTTP), EC 2.7.1.23
   NAD + TTP <-> NADP + H+ + dTDP  (cytosol)
   Genes: 1587__SBML_DOT2SBML_DOT__peg_._568

180. methionyl aminopeptidase
   H2O + gly-pro-L -> Glycine + L-Proline  (cytosol)
   Genes: 1587__SBML_DOT2SBML_DOT__peg_._523 or 1587__SBML_DOT2SBML_DOT__peg_._1388

181. isotetradecanoyl-phosphatidate cytidylyltransferase, EC 2.7.7.41
   CTP + 1,2-diisotetradecanoyl-sn-glycerol 3-phosphate <-> PPi + H+ + CDP-1,2-diisotetradecanoylglycerol  (cytosol)
   Genes: 1587__SBML_DOT2SBML_DOT__peg_._2367

182. lactate oxidation, EC 1.1.2.3
   L-Lactate + Ubiquinone-8 -> Pyruvate + Ubiquinol-8  (cytosol)
   Genes: 1587__SBML_DOT2SBML_DOT__peg_._1234 or 1587__SBML_DOT2SBML_DOT__peg_._1845 or 1587__SBML_DOT2SBML_DOT__peg_._2960

183. Biuret amidohydrolase, EC 3.5.1.84
   H2O + H+ + Biuret <-> CO2 + NH3 + Urea  (cytosol)
   Genes: 1587__SBML_DOT2SBML_DOT__peg_._3658 or 1587__SBML_DOT2SBML_DOT__peg_._52

184. 14-methyl-trans-pentadec-2-enoyl-ACP:NAD+ oxidoreductase (A-specific), EC 1.3.1.0
   NADH + H+ + 14-methyl-trans-pentadec-2-enoyl-ACP -> NAD + 14-methyl-pentadecanoyl-ACP  (cytosol)
   Genes: 1587__SBML_DOT2SBML_DOT__peg_._3391 or 1587__SBML_DOT2SBML_DOT__peg_._975 or 1587__SBML_DOT2SBML_DOT__peg_._976 or 1587__SBML_DOT2SBML_DOT__peg_._981 or 1587__SBML_DOT2SBML_DOT__peg_._982

185. Undecaprenyl-diphospho-N-acetylmuramoyl-(N-acetylglucosamine)-, EC 6.3.1.2
   ATP + NH3 + Undecaprenyl-diphospho-N-acetylmuramoyl-(N-acetylglucosamine)-L-alanyl-D-glutamyl-L-lysyl-D-alanyl-D-alanine -> ADP + Phosphate + H+ + Undecaprenyl-diphospho-N-acetylmuramoyl-(N-acetylglucosamine)-L-alanyl-D-glutaminyl-L-lysyl-D-alanyl-D-alanine  (cytosol)
   Genes: 1587__SBML_DOT2SBML_DOT__peg_._1252

186. 10-methyl-trans-undec-2-enoyl-ACP:NAD+ oxidoreductase (A-specific), EC 1.3.1.0
   NADH + H+ + 10-methyl-trans-undec-2-enoyl-ACP -> NAD + 10-methyl-undecanoyl-ACP  (cytosol)
   Genes: 1587__SBML_DOT2SBML_DOT__peg_._3391 or 1587__SBML_DOT2SBML_DOT__peg_._975 or 1587__SBML_DOT2SBML_DOT__peg_._976 or 1587__SBML_DOT2SBML_DOT__peg_._981 or 1587__SBML_DOT2SBML_DOT__peg_._982

187. 10-methyl-undecanoyl-ACP:malonyl-[acyl-carrier-protein] C-acyltransferase (decarboxylating), EC 2.3.1.0
   Malonyl-acyl-carrierprotein- + 10-methyl-undecanoyl-ACP -> CO2 + ACP + 12-methyl-3-oxo-tridecanoyl-ACP  (cytosol)
   Genes: (1587__SBML_DOT2SBML_DOT__peg_._156 or 1587__SBML_DOT2SBML_DOT__peg_._157 or 1587__SBML_DOT2SBML_DOT__peg_._174 or 1587__SBML_DOT2SBML_DOT__peg_._2710 or 1587__SBML_DOT2SBML_DOT__peg_._2711 or 1587__SBML_DOT2SBML_DOT__peg_._2728 or 1587__SBML_DOT2SBML_DOT__peg_._2729 or 1587__SBML_DOT2SBML_DOT__peg_._3401) and (1587__SBML_DOT2SBML_DOT__peg_._161 or 1587__SBML_DOT2SBML_DOT__peg_._170 or 1587__SBML_DOT2SBML_DOT__peg_._2718 or 1587__SBML_DOT2SBML_DOT__peg_._2719 or 1587__SBML_DOT2SBML_DOT__peg_._2720 or 1587__SBML_DOT2SBML_DOT__peg_._2724 or 1587__SBML_DOT2SBML_DOT__peg_._3397)

188. 6-methyl-trans-hept-2-enoyl-ACP:NAD+ oxidoreductase (A-specific), EC 1.3.1.0
   NADH + H+ + 6-methyl-trans-hept-2-enoyl-ACP -> NAD + 6-methyl-heptanoyl-ACP  (cytosol)
   Genes: 1587__SBML_DOT2SBML_DOT__peg_._3391 or 1587__SBML_DOT2SBML_DOT__peg_._975 or 1587__SBML_DOT2SBML_DOT__peg_._976 or 1587__SBML_DOT2SBML_DOT__peg_._981 or 1587__SBML_DOT2SBML_DOT__peg_._982

189. 6-methyl-heptanoyl-ACP:malonyl-[acyl-carrier-protein] C-acyltransferase (decarboxylating), EC 2.3.1.0
   Malonyl-acyl-carrierprotein- + 6-methyl-heptanoyl-ACP -> CO2 + ACP + 8-methyl-3-oxo-nonanoyl-ACP  (cytosol)
   Genes: (1587__SBML_DOT2SBML_DOT__peg_._156 or 1587__SBML_DOT2SBML_DOT__peg_._157 or 1587__SBML_DOT2SBML_DOT__peg_._174 or 1587__SBML_DOT2SBML_DOT__peg_._2710 or 1587__SBML_DOT2SBML_DOT__peg_._2711 or 1587__SBML_DOT2SBML_DOT__peg_._2728 or 1587__SBML_DOT2SBML_DOT__peg_._2729 or 1587__SBML_DOT2SBML_DOT__peg_._3401) and (1587__SBML_DOT2SBML_DOT__peg_._161 or 1587__SBML_DOT2SBML_DOT__peg_._170 or 1587__SBML_DOT2SBML_DOT__peg_._2718 or 1587__SBML_DOT2SBML_DOT__peg_._2719 or 1587__SBML_DOT2SBML_DOT__peg_._2720 or 1587__SBML_DOT2SBML_DOT__peg_._2724 or 1587__SBML_DOT2SBML_DOT__peg_._3397)